Cardiolipin Biosynthesis CL(18:1(9Z)/22:5(4Z,7Z,10Z,13Z,16Z)/20:2(11Z,14Z)/16:1(9Z)) (SMP0216004, PW217697)

Organism: Homo sapiens
Category: Metabolite Pathway / Metabolic

Summary:
Cardiolipin (CL) is an important component of the inner mitochondrial membrane where it constitutes about 20% of the total lipid composition. It is essential for the optimal function of numerous enzymes that are involved in mitochondrial energy metabolism (Wikipedia). Cardiolipin biosynthesis occurs mainly in the mitochondria, but there also exists an alternative synthesis route for CDP-diacylglycerol that takes place in the endoplasmic reticulum. This second route may supplement this pathway. All membrane-localized enzymes are coloured dark green in the image. First, dihydroxyacetone phosphate (or glycerone phosphate) from glycolysis is used by the cytosolic enzyme glycerol-3-phosphate dehydrogenase [NAD(+)] to synthesize sn-glycerol 3-phosphate. Second, the mitochondrial outer membrane enzyme glycerol-3-phosphate acyltransferase esterifies an acyl-group to the sn-1 position of sn-glycerol 3-phosphate to form 1-acyl-sn-glycerol 3-phosphate (lysophosphatidic acid or LPA). Third, the enzyme 1-acyl-sn-glycerol-3-phosphate acyltransferase converts LPA into phosphatidic acid (PA or 1,2-diacyl-sn-glycerol 3-phosphate) by esterifying an acyl-group to the sn-2 position of the glycerol backbone. PA is then transferred to the inner mitochondrial membrane to continue cardiolipin synthesis. Fourth, magnesium-dependent phosphatidate cytidylyltransferase catalyzes the conversion of PA into CDP-diacylglycerol. Fifth, CDP-diacylglycerol--glycerol-3-phosphate 3-phosphatidyltransferase synthesizes phosphatidylglycerophosphate (PGP). Sixth, phosphatidylglycerophosphatase and protein-tyrosine phosphatase dephosphorylates PGP to form phosphatidylglycerol (PG). Last, cardiolipin synthase catalyzes the synthesis of cardiolipin by transferring a phosphatidyl group from a second CDP-diacylglycerol to PG. It requires a divalent metal cation cofactor.

Reactions among these elements:
1. Dihydroxyacetone phosphate + NADH => Glycerol 3-phosphate + NAD; catalyst: Glycerol-3-phosphate dehydrogenase [NAD(+)], cytoplasmic (GPD1)
2. Oleoyl-CoA + Glycerol 3-phosphate => Coenzyme A + LysoPA(18:1(9Z)/0:0); catalyst: Glycerol-3-phosphate acyltransferase (GPAM), glycerol-3-phosphate acyltransferase
3. LysoPA(18:1(9Z)/0:0) + Osbondoyl-CoA => PA(18:1(9Z)/22:5(4Z,7Z,10Z,13Z,16Z)) + Coenzyme A; catalyst: 1-Acyl-sn-glycerol-3-phosphate acyltransferase epsilon (AGPAT5)
4. Cytidine triphosphate + PA(18:1(9Z)/22:5(4Z,7Z,10Z,13Z,16Z)) => Pyrophosphate + CDP-DG(18:1(9Z)/22:5(4Z,7Z,10Z,13Z,16Z)); catalyst: Phosphatidate cytidylyltransferase 2 (CDS2)
5. CDP-DG(18:1(9Z)/22:5(4Z,7Z,10Z,13Z,16Z)) + Glycerol 3-phosphate => PGP(18:1(9Z)/22:5(4Z,7Z,10Z,13Z,16Z)) + Cytidine monophosphate; catalyst: CDP-diacylglycerol--glycerol-3-phosphate 3-phosphatidyltransferase, mitochondrial (PGS1)

Proteins:
Glycerol-3-phosphate dehydrogenase [NAD(+)], cytoplasmic (GPD1, P21695); 1-Acyl-sn-glycerol-3-phosphate acyltransferase epsilon (AGPAT5, Q9NUQ2); Phosphatidate cytidylyltransferase 2 (CDS2, O95674); CDP-diacylglycerol--glycerol-3-phosphate 3-phosphatidyltransferase, mitochondrial (PGS1, Q32NB8); Phosphatidylglycerophosphatase and protein-tyrosine phosphatase 1 (PTPMT1, Q8WUK0); Cardiolipin synthase (CRLS1, Q9UJA2); Glycerol-3-phosphate acyltransferase

Genes in the diagram:
GPAM

Metabolites:
CDP-DG(18:1(9Z)/22:5(4Z,7Z,10Z,13Z,16Z)); Coenzyme A; Cytidine monophosphate; Cytidine triphosphate; Dihydroxyacetone phosphate; Glycerol 3-phosphate; Hydrogen Ion; LysoPA(18:1(9Z)/0:0); NAD; NADH; Oleoyl-CoA; Osbondoyl-CoA; PA(18:1(9Z)/22:5(4Z,7Z,10Z,13Z,16Z)); PG(16:0/16:0); PGP(18:1(9Z)/22:5(4Z,7Z,10Z,13Z,16Z)); Phosphate; Pyrophosphate; Water

References:
PMID 16678169, PMID 21173190, PMID 22409430, PMID 16460752, PMID 24549054, PMID 7772607, PMID 14702039, PMID 17974005